Purine synthesis in Pseudoramibacter alactolyticus ATCC 23263
Subsystem of AGORA 1.03 Pseudoramibacter alactolyticus ATCC 23263, a genome-scale metabolic model of Pseudoramibacter alactolyticus ATCC 23263. It holds 11 reactions and 10 genes.

reaction | equation | compartment | EC | gene rule | PMID
adenylsuccinate lyase | N6-(1,2-Dicarboxyethyl)-AMP <-> AMP + Fumarate | cytosol | 4.3.2.2 | 887929.3.peg.673 | -
adenylosuccinate lyase | (S)-2-[5-Amino-1-(5-phospho-D-ribosyl)imidazole-4-carboxamido]succinate <-> 5-Amino-1-(5-Phospho-D-ribosyl)imidazole-4-carboxamide + Fumarate | cytosol | 4.3.2.2 | 887929.3.peg.673 | -
Phosphoribosylaminoimidazolecarboxamide Formyltransferase | 10-Formyltetrahydrofolate + 5-Amino-1-(5-Phospho-D-ribosyl)imidazole-4-carboxamide <-> 5-Formamido-1-(5-phospho-D-ribosyl)imidazole-4-carboxamide + 5,6,7,8-Tetrahydrofolate | cytosol | 2.1.2.3 | 887929.3.peg.2199 | -
IMP Cyclohydrolase | H2O + IMP <-> 5-Formamido-1-(5-phospho-D-ribosyl)imidazole-4-carboxamide | cytosol | 2.1.2.3, 3.5.4.10 | 887929.3.peg.2199 | -
Glutamine Phosphoribosyldiphosphate Amidotransferase | L-glutamine + H2O + 5-Phospho-alpha-D-ribose 1-diphosphate -> L-glutamate(1-) + Diphosphate + 5-Phospho-beta-D-ribosylamine | cytosol | 2.4.2.14 | 887929.3.peg.2196 or 887929.3.peg.526 | -
phosphoribosylglycinamide synthetase | ATP + Glycine + 5-Phospho-beta-D-ribosylamine -> ADP + N1-(5-Phospho-D-ribosyl)glycinamide + H+ + phosphate | cytosol | - | 887929.3.peg.2200 | -
phosphoribosylglycinamide formyltransferase, irreversible | 10-Formyltetrahydrofolate + N1-(5-Phospho-D-ribosyl)glycinamide -> N2-Formyl-N1-(5-phospho-D-ribosyl)glycinamide + H+ + 5,6,7,8-Tetrahydrofolate | cytosol | - | 887929.3.peg.2198 | -
Phosphoribosylformylglycinamidine Synthase | ATP + N2-Formyl-N1-(5-phospho-D-ribosyl)glycinamide + L-glutamine + H2O -> ADP + 2-(Formamido)-N1-(5-phospho-D-ribosyl)acetamidine + L-glutamate(1-) + H+ + phosphate | cytosol | 6.3.5.3 | 887929.3.peg.2194 | -
phosphoribosylaminoimidazole synthase | ATP + 2-(Formamido)-N1-(5-phospho-D-ribosyl)acetamidine -> ADP + 5-amino-1-(5-phospho-D-ribosyl)imidazole + 2 H+ + phosphate | cytosol | 6.3.3.1 | 887929.3.peg.2197 | -
Phosphoribosylaminoimidazole carboxylase | 5-amino-1-(5-phospho-D-ribosyl)imidazole + ATP + Bicarbonate -> 5-amino-1-(5-phospho-D-ribosyl)imidazole-4-carboxylate + ADP + H+ + phosphate | cytosol | - | 887929.3.peg.2195 | -
phosphoribosylaminoimidazolesuccinocarboxamide synthase | 5-amino-1-(5-phospho-D-ribosyl)imidazole-4-carboxylate + L-aspartate(1-) + ATP -> (S)-2-[5-Amino-1-(5-phospho-D-ribosyl)imidazole-4-carboxamido]succinate + ADP + H+ + phosphate | cytosol | 6.3.2.6 | 887929.3.peg.2322 | -